Photobacterium_sp_A22_bc66_testmultiplegenomes (TheMEMOLab/SalmonMicrobialGenomeAtlas_SMGA): Fatty acid synthesis
Organism: an organism or community that the file does not name
83 reactions and 33 genes.

1. 10-methyl-3-hydroxy-dodecanoyl-ACP hydro-lyase
   10-methyl-3-hydroxy-dodecanoyl-ACP => 10-methyl-trans-dodec-2-enoyl-ACP + Water  (cytosol)
   Genes: Photobacterium_sp._A22_bc66__testmultiplegenomes.RAST.CDS.1013 or Photobacterium_sp._A22_bc66__testmultiplegenomes.RAST.CDS.2224

2. 11-methyl-3-hydroxy-dodecanoyl-ACP hydro-lyase
   11-methyl-3-hydroxy-dodecanoyl-ACP => 11-methyl-trans-dodec-2-enoyl-ACP + Water  (cytosol)
   Genes: Photobacterium_sp._A22_bc66__testmultiplegenomes.RAST.CDS.2224 or Photobacterium_sp._A22_bc66__testmultiplegenomes.RAST.CDS.1013

3. 3-hydroxyacyl-[acyl-carrier-protein] dehydratase (n-C12:1), EC 4.2.1.61
   (R)-3-hydroxy-cis-dodec-5-enoyl-[acyl-carrier protein] => Water + trans-3-cis-5-dodecenoyl-[acyl-carrier protein]  (cytosol)
   Genes: Photobacterium_sp._A22_bc66__testmultiplegenomes.RAST.CDS.2224 or Photobacterium_sp._A22_bc66__testmultiplegenomes.RAST.CDS.1013

4. 12-methyl-3-hydroxy-tetra-decanoyl-ACP hydro-lyase
   12-methyl-3-hydroxy-tetra-decanoyl-ACP => 12-methyl-trans-tetra-dec-2-enoyl-ACP + Water  (cytosol)
   Genes: Photobacterium_sp._A22_bc66__testmultiplegenomes.RAST.CDS.2224

5. 13-methyl-3-hydroxy-tetra-decanoyl-ACP hydro-lyase
   13-methyl-3-hydroxy-tetra-decanoyl-ACP => 13-methyl-trans-tetra-dec-2-enoyl-ACP + Water  (cytosol)
   Genes: Photobacterium_sp._A22_bc66__testmultiplegenomes.RAST.CDS.2224

6. 3-hydroxyacyl-[acyl-carrier-protein] dehydratase (n-C14:1), EC 4.2.1.61
   (R)-3-hydroxy-cis-myristol-7-eoyl-[acyl-carrier protein] => Water + trans-3-cis-7-myristoleoyl-[acyl-carrier protein]  (cytosol)
   Genes: Photobacterium_sp._A22_bc66__testmultiplegenomes.RAST.CDS.1013 or Photobacterium_sp._A22_bc66__testmultiplegenomes.RAST.CDS.2224

7. 14-methyl-3-hydroxy-hexa-decanoyl-ACP hydro-lyase
   14-methyl-3-hydroxy-hexa-decanoyl-ACP => 14-methyl-trans-hexa-dec-2-enoyl-ACP + Water  (cytosol)
   Genes: Photobacterium_sp._A22_bc66__testmultiplegenomes.RAST.CDS.1013 or Photobacterium_sp._A22_bc66__testmultiplegenomes.RAST.CDS.2224

8. 15-methyl-3-hydroxy-hexa-decanoyl-ACP hydro-lyase
   15-methyl-3-hydroxy-hexa-decanoyl-ACP => 15-methyl-trans-hexa-dec-2-enoyl-ACP + Water  (cytosol)
   Genes: Photobacterium_sp._A22_bc66__testmultiplegenomes.RAST.CDS.2224 or Photobacterium_sp._A22_bc66__testmultiplegenomes.RAST.CDS.1013

9. 3-hydroxyacyl-[acyl-carrier-protein] dehydratase (n-C16:1), EC 4.2.1.61
   (R)-3-hydroxy-cis-palm-9-eoyl-[acyl-carrier protein] => Water + trans-3-cis-9-palmitoleoyl-[acyl-carrier protein]  (cytosol)
   Genes: Photobacterium_sp._A22_bc66__testmultiplegenomes.RAST.CDS.2224

10. 3-hydroxyacyl-[acyl-carrier-protein] dehydratase (n-C18:1), EC 4.2.1.61
   (R)-3-hydroxy-cis-vacc-11-enoyl-[acyl-carrier protein] => Water + trans-3-cis-11-vacceoyl-[acyl-carrier protein]  (cytosol)
   Genes: Photobacterium_sp._A22_bc66__testmultiplegenomes.RAST.CDS.2224

11. 4-methyl-3-hydroxy-hexanoyl-ACP hydro-lyase
   4-methyl-3-hydroxy-hexanoyl-ACP => 4-methyl-trans-hex-2-enoyl-ACP + Water  (cytosol)
   Genes: Photobacterium_sp._A22_bc66__testmultiplegenomes.RAST.CDS.1013 or Photobacterium_sp._A22_bc66__testmultiplegenomes.RAST.CDS.2224

12. 5-methyl-3-hydroxy-hexanoyl-ACP hydro-lyase
   5-methyl-3-hydroxy-hexanoyl-ACP => 5-methyl-trans-hex-2-enoyl-ACP + Water  (cytosol)
   Genes: Photobacterium_sp._A22_bc66__testmultiplegenomes.RAST.CDS.1013 or Photobacterium_sp._A22_bc66__testmultiplegenomes.RAST.CDS.2224

13. 6-methyl-3-hydroxy-octanoyl-ACP hydro-lyase
   6-methyl-3-hydroxy-octanoyl-ACP => 6-methyl-trans-oct-2-enoyl-ACP + Water  (cytosol)
   Genes: Photobacterium_sp._A22_bc66__testmultiplegenomes.RAST.CDS.2224

14. 7-methyl-3-hydroxy-octanoyl-ACP hydro-lyase
   7-methyl-3-hydroxy-octanoyl-ACP => 7-methyl-trans-oct-2-enoyl-ACP + Water  (cytosol)
   Genes: Photobacterium_sp._A22_bc66__testmultiplegenomes.RAST.CDS.1013 or Photobacterium_sp._A22_bc66__testmultiplegenomes.RAST.CDS.2224

15. 8-methyl-3-hydroxy-decanoyl-ACP hydro-lyase
   8-methyl-3-hydroxy-decanoyl-ACP => 8-methyl-trans-dec-2-enoyl-ACP + Water  (cytosol)
   Genes: Photobacterium_sp._A22_bc66__testmultiplegenomes.RAST.CDS.2224

16. 9-methyl-3-hydroxy-decanoyl-ACP hydro-lyase
   9-methyl-3-hydroxy-decanoyl-ACP => 9-methyl-trans-dec-2-enoyl-ACP + Water  (cytosol)
   Genes: Photobacterium_sp._A22_bc66__testmultiplegenomes.RAST.CDS.2224

17. acyl-CoA dehydrogenase (hexanoyl-CoA), EC 1.3.99.3
   Flavin adenine dinucleotide oxidized + Hexanoyl-CoA (n-C6:0CoA) <=> Flavin adenine dinucleotide reduced + trans-Hex-2-enoyl-CoA  (cytosol)
   Genes: Photobacterium_sp._A22_bc66__testmultiplegenomes.RAST.CDS.1538 or Photobacterium_sp._A22_bc66__testmultiplegenomes.RAST.CDS.1049

18. 3-hydroxyacyl-CoA dehydratase (3-hydroxyhexanoyl-CoA), EC 4.2.1.17, 4.2.1.74
   (S)-3-Hydroxyhexanoyl-CoA <=> Water + trans-Hex-2-enoyl-CoA  (cytosol)
   Genes: Photobacterium_sp._A22_bc66__testmultiplegenomes.RAST.CDS.4078 or (Photobacterium_sp._A22_bc66__testmultiplegenomes.RAST.CDS.3069 or Photobacterium_sp._A22_bc66__testmultiplegenomes.RAST.CDS.399 or Photobacterium_sp._A22_bc66__testmultiplegenomes.RAST.CDS.3972 or Photobacterium_sp._A22_bc66__testmultiplegenomes.RAST.CDS.1631 or Photobacterium_sp._A22_bc66__testmultiplegenomes.RAST.CDS.3070)

19. acyl-CoA dehydrogenase (octanoyl-CoA), EC 1.3.3.6, 1.3.8.7, 1.3.8.8
   Flavin adenine dinucleotide oxidized + Octanoyl-CoA (n-C8:0CoA) <=> Flavin adenine dinucleotide reduced + trans-Oct-2-enoyl-CoA  (cytosol)
   Genes: Photobacterium_sp._A22_bc66__testmultiplegenomes.RAST.CDS.1538 or Photobacterium_sp._A22_bc66__testmultiplegenomes.RAST.CDS.1049

20. 3-hydroxyacyl-CoA dehydratase (3-hydroxyoctanoyl-CoA), EC 4.2.1.17, 4.2.1.74
   (S)-3-Hydroxyoctanoyl-CoA <=> Water + trans-Oct-2-enoyl-CoA  (cytosol)
   Genes: (Photobacterium_sp._A22_bc66__testmultiplegenomes.RAST.CDS.3972 or Photobacterium_sp._A22_bc66__testmultiplegenomes.RAST.CDS.3069 or Photobacterium_sp._A22_bc66__testmultiplegenomes.RAST.CDS.399 or Photobacterium_sp._A22_bc66__testmultiplegenomes.RAST.CDS.1631 or Photobacterium_sp._A22_bc66__testmultiplegenomes.RAST.CDS.3070) or Photobacterium_sp._A22_bc66__testmultiplegenomes.RAST.CDS.4078

21. acyl-CoA dehydrogenase (decanoyl-CoA), EC 1.3.99.3
   Decanoyl-CoA (n-C10:0CoA) + Flavin adenine dinucleotide oxidized <=> trans-Dec-2-enoyl-CoA + Flavin adenine dinucleotide reduced  (cytosol)
   Genes: Photobacterium_sp._A22_bc66__testmultiplegenomes.RAST.CDS.1538 or Photobacterium_sp._A22_bc66__testmultiplegenomes.RAST.CDS.1049

22. 3-hydroxyacyl-CoA dehydratase (3-hydroxydecanoyl-CoA), EC 4.2.1.17, 4.2.1.74
   (S)-3-Hydroxydecanoyl-CoA <=> trans-Dec-2-enoyl-CoA + Water  (cytosol)
   Genes: (Photobacterium_sp._A22_bc66__testmultiplegenomes.RAST.CDS.1631 or Photobacterium_sp._A22_bc66__testmultiplegenomes.RAST.CDS.3070 or Photobacterium_sp._A22_bc66__testmultiplegenomes.RAST.CDS.399 or Photobacterium_sp._A22_bc66__testmultiplegenomes.RAST.CDS.3069 or Photobacterium_sp._A22_bc66__testmultiplegenomes.RAST.CDS.3972) or Photobacterium_sp._A22_bc66__testmultiplegenomes.RAST.CDS.4078

23. acyl-CoA dehydrogenase (dodecanoyl-CoA), EC 1.3.3.6, 1.3.8.7, 1.3.8.8
   Dodecanoyl-CoA (n-C12:0CoA) + Flavin adenine dinucleotide oxidized <=> trans-Dodec-2-enoyl-CoA + Flavin adenine dinucleotide reduced  (cytosol)
   Genes: Photobacterium_sp._A22_bc66__testmultiplegenomes.RAST.CDS.1538

24. 3-hydroxyacyl-CoA dehydratase (3-hydroxydodecanoyl-CoA), EC 4.2.1.17, 4.2.1.74
   (S)-3-Hydroxydodecanoyl-CoA <=> trans-Dodec-2-enoyl-CoA + Water  (cytosol)
   Genes: (Photobacterium_sp._A22_bc66__testmultiplegenomes.RAST.CDS.3069 or Photobacterium_sp._A22_bc66__testmultiplegenomes.RAST.CDS.399 or Photobacterium_sp._A22_bc66__testmultiplegenomes.RAST.CDS.3972 or Photobacterium_sp._A22_bc66__testmultiplegenomes.RAST.CDS.3070 or Photobacterium_sp._A22_bc66__testmultiplegenomes.RAST.CDS.1631) or Photobacterium_sp._A22_bc66__testmultiplegenomes.RAST.CDS.4078

25. 3-hydroxyacyl-CoA dehydratase (3-hydroxyisobutyryl-CoA), EC 4.2.1.17
   2-Methylprop-2-enoyl-CoA + Water => (S)-3-Hydroxyisobutyryl-CoA  (cytosol)
   Genes: Photobacterium_sp._A22_bc66__testmultiplegenomes.RAST.CDS.3069 or Photobacterium_sp._A22_bc66__testmultiplegenomes.RAST.CDS.399 or Photobacterium_sp._A22_bc66__testmultiplegenomes.RAST.CDS.3972 or Photobacterium_sp._A22_bc66__testmultiplegenomes.RAST.CDS.3070 or Photobacterium_sp._A22_bc66__testmultiplegenomes.RAST.CDS.1631

26. 3-hydroxyacyl-CoA dehydratase (3-hydroxytetradecanoyl-CoA), EC 4.2.1.17, 4.2.1.74
   (S)-3-Hydroxytetradecanoyl-CoA <=> Water + trans-Tetradec-2-enoyl-CoA  (cytosol)
   Genes: (Photobacterium_sp._A22_bc66__testmultiplegenomes.RAST.CDS.3069 or Photobacterium_sp._A22_bc66__testmultiplegenomes.RAST.CDS.399 or Photobacterium_sp._A22_bc66__testmultiplegenomes.RAST.CDS.3972 or Photobacterium_sp._A22_bc66__testmultiplegenomes.RAST.CDS.1631 or Photobacterium_sp._A22_bc66__testmultiplegenomes.RAST.CDS.3070) or Photobacterium_sp._A22_bc66__testmultiplegenomes.RAST.CDS.4078

27. acyl-CoA dehydrogenase (tetradecanoyl-CoA), EC 1.3.3.6, 1.3.8.7, 1.3.8.8
   Flavin adenine dinucleotide oxidized + Tetradecanoyl-CoA (n-C14:0CoA) <=> Flavin adenine dinucleotide reduced + trans-Tetradec-2-enoyl-CoA  (cytosol)
   Genes: Photobacterium_sp._A22_bc66__testmultiplegenomes.RAST.CDS.1538 or Photobacterium_sp._A22_bc66__testmultiplegenomes.RAST.CDS.1049

28. 3-hydroxyacyl-CoA dehydratase (3-hydroxyhexadecanoyl-CoA), EC 4.2.1.17, 4.2.1.74
   (S)-3-Hydroxyhexadecanoyl-CoA <=> Water + trans-Hexadec-2-enoyl-CoA  (cytosol)
   Genes: (Photobacterium_sp._A22_bc66__testmultiplegenomes.RAST.CDS.3972 or Photobacterium_sp._A22_bc66__testmultiplegenomes.RAST.CDS.399 or Photobacterium_sp._A22_bc66__testmultiplegenomes.RAST.CDS.3069 or Photobacterium_sp._A22_bc66__testmultiplegenomes.RAST.CDS.3070 or Photobacterium_sp._A22_bc66__testmultiplegenomes.RAST.CDS.1631) or Photobacterium_sp._A22_bc66__testmultiplegenomes.RAST.CDS.4078

29. acyl-CoA dehydrogenase (hexadecanoyl-CoA), EC 1.3.3.6, 1.3.8.7, 1.3.8.8
   Flavin adenine dinucleotide oxidized + Palmitoyl-CoA (n-C16:0CoA) <=> Flavin adenine dinucleotide reduced + trans-Hexadec-2-enoyl-CoA  (cytosol)
   Genes: Photobacterium_sp._A22_bc66__testmultiplegenomes.RAST.CDS.1538 or Photobacterium_sp._A22_bc66__testmultiplegenomes.RAST.CDS.1049

30. 2-Methylprop-2-enoyl-CoA (2-Methylbut-2-enoyl-CoA)
   2-methylcrotonoyl-CoA(4-) + Water <=> (2S,3S)-3-hydroxy-2-methylbutanoyl-CoA(4-)  (cytosol)
   Genes: Photobacterium_sp._A22_bc66__testmultiplegenomes.RAST.CDS.399 or Photobacterium_sp._A22_bc66__testmultiplegenomes.RAST.CDS.3069 or Photobacterium_sp._A22_bc66__testmultiplegenomes.RAST.CDS.3972 or Photobacterium_sp._A22_bc66__testmultiplegenomes.RAST.CDS.1631 or Photobacterium_sp._A22_bc66__testmultiplegenomes.RAST.CDS.3070

31. 3-hydroxyacyl-CoA dehydrogenase (2-Methylacetoacetyl-CoA), EC 1.1.1.178, 1.1.1.35
   (2S,3S)-3-hydroxy-2-methylbutanoyl-CoA(4-) + Nicotinamide adenine dinucleotide <=> 2-methylacetoacetyl-CoA(4-) + proton + Nicotinamide adenine dinucleotide - reduced  (cytosol)
   Genes: Photobacterium_sp._A22_bc66__testmultiplegenomes.RAST.CDS.3070 or Photobacterium_sp._A22_bc66__testmultiplegenomes.RAST.CDS.3069 or Photobacterium_sp._A22_bc66__testmultiplegenomes.RAST.CDS.399

32. Fatty-Acid- Coenzyme A Ligase (Tetradecanoate)
   ATP + Coenzyme A + tetradecanoate (n-C14:0) => AMP + Diphosphate + Tetradecanoyl-CoA (n-C14:0CoA)  (cytosol)
   Genes: Photobacterium_sp._A22_bc66__testmultiplegenomes.RAST.CDS.2705 or Photobacterium_sp._A22_bc66__testmultiplegenomes.RAST.CDS.2958 or Photobacterium_sp._A22_bc66__testmultiplegenomes.RAST.CDS.2294 or Photobacterium_sp._A22_bc66__testmultiplegenomes.RAST.CDS.4414 or Photobacterium_sp._A22_bc66__testmultiplegenomes.RAST.CDS.5184 or Photobacterium_sp._A22_bc66__testmultiplegenomes.RAST.CDS.2706 or Photobacterium_sp._A22_bc66__testmultiplegenomes.RAST.CDS.18

33. C160 Fatty Acid Activation
   ATP + Coenzyme A + Hexadecanoate (n-C16:0) => AMP + Palmitoyl-CoA (n-C16:0CoA) + Diphosphate  (cytosol)
   Genes: Photobacterium_sp._A22_bc66__testmultiplegenomes.RAST.CDS.2705 or Photobacterium_sp._A22_bc66__testmultiplegenomes.RAST.CDS.2958 or Photobacterium_sp._A22_bc66__testmultiplegenomes.RAST.CDS.2294 or Photobacterium_sp._A22_bc66__testmultiplegenomes.RAST.CDS.4414 or Photobacterium_sp._A22_bc66__testmultiplegenomes.RAST.CDS.2706 or Photobacterium_sp._A22_bc66__testmultiplegenomes.RAST.CDS.18 or Photobacterium_sp._A22_bc66__testmultiplegenomes.RAST.CDS.5184

34. Fatty-Acid- Coenzyme A Ligase (Hexadecenoate)
   ATP + Coenzyme A + Hexadecenoate (n-C16:1) <=> AMP + Hexadecenoyl-CoA (n-C16:1CoA) + Diphosphate  (cytosol)
   Genes: Photobacterium_sp._A22_bc66__testmultiplegenomes.RAST.CDS.2705 or Photobacterium_sp._A22_bc66__testmultiplegenomes.RAST.CDS.2958 or Photobacterium_sp._A22_bc66__testmultiplegenomes.RAST.CDS.2294 or Photobacterium_sp._A22_bc66__testmultiplegenomes.RAST.CDS.4414 or Photobacterium_sp._A22_bc66__testmultiplegenomes.RAST.CDS.18 or Photobacterium_sp._A22_bc66__testmultiplegenomes.RAST.CDS.2706 or Photobacterium_sp._A22_bc66__testmultiplegenomes.RAST.CDS.5184

35. C180 Fatty Acid Activation
   ATP + Coenzyme A + octadecanoate (n-C18:0) => AMP + Diphosphate + Stearoyl-CoA (n-C18:0CoA)  (cytosol)
   Genes: Photobacterium_sp._A22_bc66__testmultiplegenomes.RAST.CDS.5184 or Photobacterium_sp._A22_bc66__testmultiplegenomes.RAST.CDS.18 or Photobacterium_sp._A22_bc66__testmultiplegenomes.RAST.CDS.2706 or Photobacterium_sp._A22_bc66__testmultiplegenomes.RAST.CDS.2294 or Photobacterium_sp._A22_bc66__testmultiplegenomes.RAST.CDS.4414 or Photobacterium_sp._A22_bc66__testmultiplegenomes.RAST.CDS.2958 or Photobacterium_sp._A22_bc66__testmultiplegenomes.RAST.CDS.2705

36. C181 Fatty Acid Activation
   ATP + Coenzyme A + octadecenoate (n-C18:1) => AMP + Octadecenoyl-CoA (n-C18:1CoA) + Diphosphate  (cytosol)
   Genes: Photobacterium_sp._A22_bc66__testmultiplegenomes.RAST.CDS.2958 or Photobacterium_sp._A22_bc66__testmultiplegenomes.RAST.CDS.2705 or Photobacterium_sp._A22_bc66__testmultiplegenomes.RAST.CDS.5184 or Photobacterium_sp._A22_bc66__testmultiplegenomes.RAST.CDS.2706 or Photobacterium_sp._A22_bc66__testmultiplegenomes.RAST.CDS.18 or Photobacterium_sp._A22_bc66__testmultiplegenomes.RAST.CDS.2294 or Photobacterium_sp._A22_bc66__testmultiplegenomes.RAST.CDS.4414

37. fatty-acid--CoA ligase (ANTEISO15)
   ATP + Coenzyme A + Fatty acid (Anteiso-C15:0) <=> fa4coa,Anteiso-C15:0 CoA Anteisopentadecanoyl-CoA + AMP + Diphosphate  (cytosol)
   Genes: Photobacterium_sp._A22_bc66__testmultiplegenomes.RAST.CDS.5184 or Photobacterium_sp._A22_bc66__testmultiplegenomes.RAST.CDS.18 or Photobacterium_sp._A22_bc66__testmultiplegenomes.RAST.CDS.2706 or Photobacterium_sp._A22_bc66__testmultiplegenomes.RAST.CDS.2294 or Photobacterium_sp._A22_bc66__testmultiplegenomes.RAST.CDS.4414 or Photobacterium_sp._A22_bc66__testmultiplegenomes.RAST.CDS.2958 or Photobacterium_sp._A22_bc66__testmultiplegenomes.RAST.CDS.2705

38. fatty-acid--CoA ligase (ANTEISO17)
   ATP + Coenzyme A + Fatty acid (Anteiso-C17:0) <=> fa12coa,Anteiso-C17:0 CoA Anteisoheptadecanoyl-CoA + AMP + Diphosphate  (cytosol)
   Genes: Photobacterium_sp._A22_bc66__testmultiplegenomes.RAST.CDS.18 or Photobacterium_sp._A22_bc66__testmultiplegenomes.RAST.CDS.2706 or Photobacterium_sp._A22_bc66__testmultiplegenomes.RAST.CDS.5184 or Photobacterium_sp._A22_bc66__testmultiplegenomes.RAST.CDS.4414 or Photobacterium_sp._A22_bc66__testmultiplegenomes.RAST.CDS.2294 or Photobacterium_sp._A22_bc66__testmultiplegenomes.RAST.CDS.2958 or Photobacterium_sp._A22_bc66__testmultiplegenomes.RAST.CDS.2705

39. fatty-acid--CoA ligase (ISO14)
   ATP + Coenzyme A + Fatty acid (Iso-C14:0) <=> AMP + fa1coa,Iso-C14:0 CoA Isotetradecanoyl-CoA + Diphosphate  (cytosol)
   Genes: Photobacterium_sp._A22_bc66__testmultiplegenomes.RAST.CDS.2958 or Photobacterium_sp._A22_bc66__testmultiplegenomes.RAST.CDS.2705 or Photobacterium_sp._A22_bc66__testmultiplegenomes.RAST.CDS.5184 or Photobacterium_sp._A22_bc66__testmultiplegenomes.RAST.CDS.2706 or Photobacterium_sp._A22_bc66__testmultiplegenomes.RAST.CDS.18 or Photobacterium_sp._A22_bc66__testmultiplegenomes.RAST.CDS.2294 or Photobacterium_sp._A22_bc66__testmultiplegenomes.RAST.CDS.4414

40. fatty-acid--CoA ligase (ISO15)
   ATP + Coenzyme A + Fatty acid (Iso-C15:0) <=> AMP + fa3coa,Iso-C15:0 CoA Isopentadecanoyl-CoA + Diphosphate  (cytosol)
   Genes: Photobacterium_sp._A22_bc66__testmultiplegenomes.RAST.CDS.4414 or Photobacterium_sp._A22_bc66__testmultiplegenomes.RAST.CDS.2294 or Photobacterium_sp._A22_bc66__testmultiplegenomes.RAST.CDS.5184 or Photobacterium_sp._A22_bc66__testmultiplegenomes.RAST.CDS.18 or Photobacterium_sp._A22_bc66__testmultiplegenomes.RAST.CDS.2706 or Photobacterium_sp._A22_bc66__testmultiplegenomes.RAST.CDS.2705 or Photobacterium_sp._A22_bc66__testmultiplegenomes.RAST.CDS.2958

41. fatty-acid--CoA ligase (ISO16)
   ATP + Coenzyme A + Fatty acid (iso-C16:0) <=> AMP + fa6coa,Iso-C16:0 CoA Isohexadecanoyl-CoA + Diphosphate  (cytosol)
   Genes: Photobacterium_sp._A22_bc66__testmultiplegenomes.RAST.CDS.2705 or Photobacterium_sp._A22_bc66__testmultiplegenomes.RAST.CDS.2958 or Photobacterium_sp._A22_bc66__testmultiplegenomes.RAST.CDS.2294 or Photobacterium_sp._A22_bc66__testmultiplegenomes.RAST.CDS.4414 or Photobacterium_sp._A22_bc66__testmultiplegenomes.RAST.CDS.2706 or Photobacterium_sp._A22_bc66__testmultiplegenomes.RAST.CDS.18 or Photobacterium_sp._A22_bc66__testmultiplegenomes.RAST.CDS.5184

42. fatty-acid--CoA ligase (ISO17)
   ATP + Coenzyme A + Fatty acid (Iso-C17:0) <=> AMP + fa11coa, Iso-C17:0 CoA Isoheptadecanoyl-CoA + Diphosphate  (cytosol)
   Genes: Photobacterium_sp._A22_bc66__testmultiplegenomes.RAST.CDS.2958 or Photobacterium_sp._A22_bc66__testmultiplegenomes.RAST.CDS.2705 or Photobacterium_sp._A22_bc66__testmultiplegenomes.RAST.CDS.2706 or Photobacterium_sp._A22_bc66__testmultiplegenomes.RAST.CDS.18 or Photobacterium_sp._A22_bc66__testmultiplegenomes.RAST.CDS.5184 or Photobacterium_sp._A22_bc66__testmultiplegenomes.RAST.CDS.4414 or Photobacterium_sp._A22_bc66__testmultiplegenomes.RAST.CDS.2294

43. 3-hydroxyacyl-CoA dehydrogenase (acetoacetyl-CoA), EC 1.1.1.35
   Acetoacetyl-CoA + proton + Nicotinamide adenine dinucleotide - reduced <=> (S)-3-hydroxybutanoyl-CoA(4-) + Nicotinamide adenine dinucleotide  (cytosol)
   Genes: (Photobacterium_sp._A22_bc66__testmultiplegenomes.RAST.CDS.3070 or Photobacterium_sp._A22_bc66__testmultiplegenomes.RAST.CDS.399 or Photobacterium_sp._A22_bc66__testmultiplegenomes.RAST.CDS.3069) or (Photobacterium_sp._A22_bc66__testmultiplegenomes.RAST.CDS.1631 or Photobacterium_sp._A22_bc66__testmultiplegenomes.RAST.CDS.3070 or Photobacterium_sp._A22_bc66__testmultiplegenomes.RAST.CDS.3972 or Photobacterium_sp._A22_bc66__testmultiplegenomes.RAST.CDS.399 or Photobacterium_sp._A22_bc66__testmultiplegenomes.RAST.CDS.3069)

44. 3-hydroxyacyl-CoA dehydratase (3-hydroxybutanoyl-CoA), EC 4.2.1.150, 4.2.1.17, 4.2.1.55
   (S)-3-hydroxybutanoyl-CoA(4-) <=> crotonoyl-CoA(4-) + Water  (cytosol)
   Genes: (Photobacterium_sp._A22_bc66__testmultiplegenomes.RAST.CDS.3972 or Photobacterium_sp._A22_bc66__testmultiplegenomes.RAST.CDS.3069 or Photobacterium_sp._A22_bc66__testmultiplegenomes.RAST.CDS.399 or Photobacterium_sp._A22_bc66__testmultiplegenomes.RAST.CDS.3070 or Photobacterium_sp._A22_bc66__testmultiplegenomes.RAST.CDS.1631) or Photobacterium_sp._A22_bc66__testmultiplegenomes.RAST.CDS.4078

45. 3-hydroxyacyl-CoA dehydrogenase (3-oxohexanoyl-CoA), EC 1.1.1.211, 1.1.1.35
   3-Oxohexanoyl-CoA + proton + Nicotinamide adenine dinucleotide - reduced <=> (S)-3-Hydroxyhexanoyl-CoA + Nicotinamide adenine dinucleotide  (cytosol)
   Genes: Photobacterium_sp._A22_bc66__testmultiplegenomes.RAST.CDS.399 or Photobacterium_sp._A22_bc66__testmultiplegenomes.RAST.CDS.3069 or Photobacterium_sp._A22_bc66__testmultiplegenomes.RAST.CDS.3070

46. 3-hydroxyadipyl-CoA dehydrogenase (NADH), EC 1.1.1.157, 1.1.1.35
   (3S)-3-Hydroxyadipyl-CoA + Nicotinamide adenine dinucleotide => proton + Nicotinamide adenine dinucleotide - reduced + 3-Oxoadipyl-CoA  (cytosol)
   Genes: Photobacterium_sp._A22_bc66__testmultiplegenomes.RAST.CDS.399 or Photobacterium_sp._A22_bc66__testmultiplegenomes.RAST.CDS.3069 or Photobacterium_sp._A22_bc66__testmultiplegenomes.RAST.CDS.3070

47. beta-ketoacyl-ACP synthase, EC 2.3.1.-, 2.3.1.179, 2.3.1.180
   Acetyl-ACP + proton + Malonyl-[acyl-carrier protein] => acyl carrier protein + Acetoacetyl-ACP + Carbon dioxide  (cytosol)
   Genes: (Photobacterium_sp._A22_bc66__testmultiplegenomes.RAST.CDS.1299 or Photobacterium_sp._A22_bc66__testmultiplegenomes.RAST.CDS.4699) or (Photobacterium_sp._A22_bc66__testmultiplegenomes.RAST.CDS.4609 or Photobacterium_sp._A22_bc66__testmultiplegenomes.RAST.CDS.4610) or (Photobacterium_sp._A22_bc66__testmultiplegenomes.RAST.CDS.5474 or Photobacterium_sp._A22_bc66__testmultiplegenomes.RAST.CDS.2828) or Photobacterium_sp._A22_bc66__testmultiplegenomes.RAST.CDS.4606 or Photobacterium_sp._A22_bc66__testmultiplegenomes.RAST.CDS.4592

48. acyl-[acyl-carrier-protein] synthetase  (n-C14:1), EC 6.2.1.20
   acyl carrier protein + ATP + tetradecenoate (n-C14:1) => AMP + Diphosphate + cis-tetradec-7-enoyl-[acyl-carrier protein] (n-C14:1)  (cytosol)
   Genes: Photobacterium_sp._A22_bc66__testmultiplegenomes.RAST.CDS.2829 or Photobacterium_sp._A22_bc66__testmultiplegenomes.RAST.CDS.4595 or Photobacterium_sp._A22_bc66__testmultiplegenomes.RAST.CDS.4594

49. acyl-[acyl-carrier-protein] synthetase  (n-C16:0), EC 6.2.1.20
   acyl carrier protein + ATP + Hexadecanoate (n-C16:0) => AMP + Palmitoyl-ACP (n-C16:0ACP) + Diphosphate  (cytosol)
   Genes: Photobacterium_sp._A22_bc66__testmultiplegenomes.RAST.CDS.1340

50. 3-oxoacyl-[acyl-carrier-protein] synthase (n-C18:0), EC 2.3.1.41
   proton + Malonyl-[acyl-carrier protein] + Palmitoyl-ACP (n-C16:0ACP) => 3-Oxooctadecanoyl-[acyl-carrier protein] + acyl carrier protein + Carbon dioxide  (cytosol)
   Genes: (Photobacterium_sp._A22_bc66__testmultiplegenomes.RAST.CDS.4699 or Photobacterium_sp._A22_bc66__testmultiplegenomes.RAST.CDS.1299) or (Photobacterium_sp._A22_bc66__testmultiplegenomes.RAST.CDS.5474 or Photobacterium_sp._A22_bc66__testmultiplegenomes.RAST.CDS.2828) or Photobacterium_sp._A22_bc66__testmultiplegenomes.RAST.CDS.4606 or Photobacterium_sp._A22_bc66__testmultiplegenomes.RAST.CDS.4592

51. 3-oxoacyl-[acyl-carrier-protein] reductase (n-C18:0), EC 1.1.1.100
   3-Oxooctadecanoyl-[acyl-carrier protein] + proton + Nicotinamide adenine dinucleotide phosphate - reduced <=> (R)-3-Hydroxyoctadecanoyl-[acyl-carrier protein] + Nicotinamide adenine dinucleotide phosphate  (cytosol)
   Genes: Photobacterium_sp._A22_bc66__testmultiplegenomes.RAST.CDS.2830

52. 3-hydroxyacyl-[acyl-carrier-protein] dehydratase (n-C18:0), EC 2.3.1.-, 4.2.1.-, 4.2.1.61
   (R)-3-Hydroxyoctadecanoyl-[acyl-carrier protein] => Water + trans-octadec-2-enoyl-[acyl-carrier protein]  (cytosol)
   Genes: Photobacterium_sp._A22_bc66__testmultiplegenomes.RAST.CDS.1013

53. acyl-[acyl-carrier-protein] synthetase  (n-C16:1)
   acyl carrier protein + ATP + Hexadecenoate (n-C16:1) => AMP + cis-hexadec-9-enoyl-[acyl-carrier protein] (n-C16:1) + Diphosphate  (cytosol)
   Genes: Photobacterium_sp._A22_bc66__testmultiplegenomes.RAST.CDS.1340 or (Photobacterium_sp._A22_bc66__testmultiplegenomes.RAST.CDS.2829 or Photobacterium_sp._A22_bc66__testmultiplegenomes.RAST.CDS.4595 or Photobacterium_sp._A22_bc66__testmultiplegenomes.RAST.CDS.4594)

54. acyl-[acyl-carrier-protein] synthetase  (n-C12:0), EC 6.2.1.
   acyl carrier protein + ATP + laurate => AMP + Dodecanoyl-ACP (n-C12:0ACP) + Diphosphate  (cytosol)
   Genes: (Photobacterium_sp._A22_bc66__testmultiplegenomes.RAST.CDS.4595 or Photobacterium_sp._A22_bc66__testmultiplegenomes.RAST.CDS.4594 or Photobacterium_sp._A22_bc66__testmultiplegenomes.RAST.CDS.2829) or Photobacterium_sp._A22_bc66__testmultiplegenomes.RAST.CDS.1340

55. 3-oxoacyl-[acyl-carrier-protein] synthase (n-C14:0), EC 2.3.1.86
   Dodecanoyl-ACP (n-C12:0ACP) + proton + Malonyl-[acyl-carrier protein] => 3-Oxotetradecanoyl-[acyl-carrier protein] + acyl carrier protein + Carbon dioxide  (cytosol)
   Genes: (Photobacterium_sp._A22_bc66__testmultiplegenomes.RAST.CDS.1299 or Photobacterium_sp._A22_bc66__testmultiplegenomes.RAST.CDS.4699) or (Photobacterium_sp._A22_bc66__testmultiplegenomes.RAST.CDS.2828 or Photobacterium_sp._A22_bc66__testmultiplegenomes.RAST.CDS.5474) or Photobacterium_sp._A22_bc66__testmultiplegenomes.RAST.CDS.4606 or Photobacterium_sp._A22_bc66__testmultiplegenomes.RAST.CDS.4592

56. 3-oxoacyl-[acyl-carrier-protein] reductase (n-C14:0), EC 1.1.1.100, 2.3.1.-, 2.3.1.85
   3-Oxotetradecanoyl-[acyl-carrier protein] + proton + Nicotinamide adenine dinucleotide phosphate - reduced <=> (R)-3-Hydroxytetradecanoyl-[acyl-carrier protein] + Nicotinamide adenine dinucleotide phosphate  (cytosol)
   Genes: Photobacterium_sp._A22_bc66__testmultiplegenomes.RAST.CDS.2830

57. 3-hydroxyacyl-[acyl-carrier-protein] dehydratase (n-C14:0), EC 2.3.1.-, 2.3.1.85, 2.3.1.86
   (R)-3-Hydroxytetradecanoyl-[acyl-carrier protein] => Water + trans-Tetradec-2-enoyl-[acyl-carrier protein]  (cytosol)
   Genes: Photobacterium_sp._A22_bc66__testmultiplegenomes.RAST.CDS.2224

58. enoyl-[acyl-carrier-protein] reductase (NADH) (n-C14:0), EC 2.3.1.-
   proton + Nicotinamide adenine dinucleotide - reduced + trans-Tetradec-2-enoyl-[acyl-carrier protein] => Myristoyl-ACP (n-C14:0ACP) + Nicotinamide adenine dinucleotide  (cytosol)
   Genes: Photobacterium_sp._A22_bc66__testmultiplegenomes.RAST.CDS.1434 or Photobacterium_sp._A22_bc66__testmultiplegenomes.RAST.CDS.1539

59. 3-oxoacyl-[acyl-carrier-protein] synthase (n-C16:0), EC 2.3.1.86
   proton + Malonyl-[acyl-carrier protein] + Myristoyl-ACP (n-C14:0ACP) => 3-Oxohexadecanoyl-[acyl-carrier protein] + acyl carrier protein + Carbon dioxide  (cytosol)
   Genes: (Photobacterium_sp._A22_bc66__testmultiplegenomes.RAST.CDS.4699 or Photobacterium_sp._A22_bc66__testmultiplegenomes.RAST.CDS.1299) or (Photobacterium_sp._A22_bc66__testmultiplegenomes.RAST.CDS.4609 or Photobacterium_sp._A22_bc66__testmultiplegenomes.RAST.CDS.4610) or (Photobacterium_sp._A22_bc66__testmultiplegenomes.RAST.CDS.5474 or Photobacterium_sp._A22_bc66__testmultiplegenomes.RAST.CDS.2828) or Photobacterium_sp._A22_bc66__testmultiplegenomes.RAST.CDS.4606 or Photobacterium_sp._A22_bc66__testmultiplegenomes.RAST.CDS.4592

60. 3-oxoacyl-[acyl-carrier-protein] reductase (n-C16:0), EC 1.1.1.100, 2.3.1.-, 2.3.1.85
   3-Oxohexadecanoyl-[acyl-carrier protein] + proton + Nicotinamide adenine dinucleotide phosphate - reduced <=> R-3-hydroxypalmitoyl-[acyl-carrier protein] + Nicotinamide adenine dinucleotide phosphate  (cytosol)
   Genes: Photobacterium_sp._A22_bc66__testmultiplegenomes.RAST.CDS.4608 or Photobacterium_sp._A22_bc66__testmultiplegenomes.RAST.CDS.2830

61. 3-hydroxyacyl-[acyl-carrier-protein] dehydratase (n-C16:0), EC 2.3.1.-, 2.3.1.85, 2.3.1.86
   R-3-hydroxypalmitoyl-[acyl-carrier protein] => Water + trans-Hexadec-2-enoyl-[acyl-carrier protein]  (cytosol)
   Genes: Photobacterium_sp._A22_bc66__testmultiplegenomes.RAST.CDS.1013 or Photobacterium_sp._A22_bc66__testmultiplegenomes.RAST.CDS.2224

62. enoyl-[acyl-carrier-protein] reductase (NADH) (n-C16:0), EC 1.3.1.9
   proton + Nicotinamide adenine dinucleotide - reduced + trans-Hexadec-2-enoyl-[acyl-carrier protein] => Nicotinamide adenine dinucleotide + Palmitoyl-ACP (n-C16:0ACP)  (cytosol)
   Genes: Photobacterium_sp._A22_bc66__testmultiplegenomes.RAST.CDS.1434 or Photobacterium_sp._A22_bc66__testmultiplegenomes.RAST.CDS.1539

63. acyl-[acyl-carrier-protein] synthetase  (n-C10:0), EC 6.2.1.20
   acyl carrier protein + ATP + Decanoate (n-C10:0) => AMP + Decanoyl-ACP (n-C10:0ACP) + Diphosphate  (cytosol)
   Genes: Photobacterium_sp._A22_bc66__testmultiplegenomes.RAST.CDS.1340 or (Photobacterium_sp._A22_bc66__testmultiplegenomes.RAST.CDS.2829 or Photobacterium_sp._A22_bc66__testmultiplegenomes.RAST.CDS.4594 or Photobacterium_sp._A22_bc66__testmultiplegenomes.RAST.CDS.4595)

64. 3-oxoacyl-[acyl-carrier-protein] synthase (n-C12:0), EC 2.3.1.86
   Decanoyl-ACP (n-C10:0ACP) + proton + Malonyl-[acyl-carrier protein] => 3-Oxododecanoyl-[acyl-carrier protein] + acyl carrier protein + Carbon dioxide  (cytosol)
   Genes: (Photobacterium_sp._A22_bc66__testmultiplegenomes.RAST.CDS.4699 or Photobacterium_sp._A22_bc66__testmultiplegenomes.RAST.CDS.1299) or (Photobacterium_sp._A22_bc66__testmultiplegenomes.RAST.CDS.5474 or Photobacterium_sp._A22_bc66__testmultiplegenomes.RAST.CDS.2828) or Photobacterium_sp._A22_bc66__testmultiplegenomes.RAST.CDS.4606 or Photobacterium_sp._A22_bc66__testmultiplegenomes.RAST.CDS.4592

65. 3-oxoacyl-[acyl-carrier-protein] reductase (n-C12:0), EC 1.1.1.100, 2.3.1.-, 2.3.1.85
   3-Oxododecanoyl-[acyl-carrier protein] + proton + Nicotinamide adenine dinucleotide phosphate - reduced <=> (R)-3-Hydroxydodecanoyl-[acyl-carrier protein] + Nicotinamide adenine dinucleotide phosphate  (cytosol)
   Genes: Photobacterium_sp._A22_bc66__testmultiplegenomes.RAST.CDS.2830

66. 3-hydroxyacyl-[acyl-carrier-protein] dehydratase (n-C12:0), EC 2.3.1.-, 2.3.1.85, 2.3.1.86
   (R)-3-Hydroxydodecanoyl-[acyl-carrier protein] => Water + trans-Dodec-2-enoyl-[acyl-carrier protein]  (cytosol)
   Genes: Photobacterium_sp._A22_bc66__testmultiplegenomes.RAST.CDS.1013 or Photobacterium_sp._A22_bc66__testmultiplegenomes.RAST.CDS.2224

67. enoyl-[acyl-carrier-protein] reductase (NADH) (n-C12:0), EC 2.3.1.-
   proton + Nicotinamide adenine dinucleotide - reduced + trans-Dodec-2-enoyl-[acyl-carrier protein] => Dodecanoyl-ACP (n-C12:0ACP) + Nicotinamide adenine dinucleotide  (cytosol)
   Genes: Photobacterium_sp._A22_bc66__testmultiplegenomes.RAST.CDS.1434 or Photobacterium_sp._A22_bc66__testmultiplegenomes.RAST.CDS.1539

68. acyl-[acyl-carrier-protein] synthetase  (n-C8:0), EC 6.2.1.
   acyl carrier protein + ATP + octanoate (n-C8:0) => AMP + Octanoyl-ACP (n-C8:0ACP) + Diphosphate  (cytosol)
   Genes: Photobacterium_sp._A22_bc66__testmultiplegenomes.RAST.CDS.1340

69. 3-oxoacyl-[acyl-carrier-protein] synthase (n-C10:0), EC 2.3.1.86
   proton + Malonyl-[acyl-carrier protein] + Octanoyl-ACP (n-C8:0ACP) => 3-Oxodecanoyl-[acyl-carrier protein] + acyl carrier protein + Carbon dioxide  (cytosol)
   Genes: (Photobacterium_sp._A22_bc66__testmultiplegenomes.RAST.CDS.1299 or Photobacterium_sp._A22_bc66__testmultiplegenomes.RAST.CDS.4699) or (Photobacterium_sp._A22_bc66__testmultiplegenomes.RAST.CDS.5474 or Photobacterium_sp._A22_bc66__testmultiplegenomes.RAST.CDS.2828) or Photobacterium_sp._A22_bc66__testmultiplegenomes.RAST.CDS.4606 or Photobacterium_sp._A22_bc66__testmultiplegenomes.RAST.CDS.4592

70. 3-oxoacyl-[acyl-carrier-protein] reductase (n-C10:0), EC 1.1.1.100, 2.3.1.-, 2.3.1.85
   3-Oxodecanoyl-[acyl-carrier protein] + proton + Nicotinamide adenine dinucleotide phosphate - reduced <=> (R)-3-Hydroxydecanoyl-[acyl-carrier protein] + Nicotinamide adenine dinucleotide phosphate  (cytosol)
   Genes: Photobacterium_sp._A22_bc66__testmultiplegenomes.RAST.CDS.4608 or Photobacterium_sp._A22_bc66__testmultiplegenomes.RAST.CDS.2830

71. 3-hydroxyacyl-[acyl-carrier-protein] dehydratase (n-C10:0), EC 2.3.1.-, 2.3.1.85, 2.3.1.86
   (R)-3-Hydroxydecanoyl-[acyl-carrier protein] => Water + trans-Dec-2-enoyl-[acyl-carrier protein]  (cytosol)
   Genes: Photobacterium_sp._A22_bc66__testmultiplegenomes.RAST.CDS.2224

72. enoyl-[acyl-carrier-protein] reductase (NADH) (n-C10:0), EC 2.3.1.-
   proton + Nicotinamide adenine dinucleotide - reduced + trans-Dec-2-enoyl-[acyl-carrier protein] => Decanoyl-ACP (n-C10:0ACP) + Nicotinamide adenine dinucleotide  (cytosol)
   Genes: Photobacterium_sp._A22_bc66__testmultiplegenomes.RAST.CDS.1539 or Photobacterium_sp._A22_bc66__testmultiplegenomes.RAST.CDS.1434

73. 3-oxoacyl-[acyl-carrier-protein] reductase (n-C4:0), EC 1.1.1.100
   Acetoacetyl-ACP + proton + Nicotinamide adenine dinucleotide phosphate - reduced <=> (3R)-3-Hydroxyacyl-[acyl-carrier protein] + Nicotinamide adenine dinucleotide phosphate  (cytosol)
   Genes: Photobacterium_sp._A22_bc66__testmultiplegenomes.RAST.CDS.4608 or Photobacterium_sp._A22_bc66__testmultiplegenomes.RAST.CDS.2830

74. 3-hydroxyacyl-[acyl-carrier-protein] dehydratase (n-C4:0), EC 4.2.1.58
   (3R)-3-Hydroxyacyl-[acyl-carrier protein] => But-2-enoyl-[acyl-carrier protein] + Water  (cytosol)
   Genes: Photobacterium_sp._A22_bc66__testmultiplegenomes.RAST.CDS.2224

75. enoyl-[acyl-carrier-protein] reductase (NADH) (n-C4:0), EC 2.3.1.-
   But-2-enoyl-[acyl-carrier protein] + proton + Nicotinamide adenine dinucleotide - reduced => Butyryl-ACP (n-C4:0ACP) + Nicotinamide adenine dinucleotide  (cytosol)
   Genes: Photobacterium_sp._A22_bc66__testmultiplegenomes.RAST.CDS.1434 or Photobacterium_sp._A22_bc66__testmultiplegenomes.RAST.CDS.1539

76. 3-oxoacyl-[acyl-carrier-protein] synthase (n-C6:0), EC 2.3.1.86
   Butyryl-ACP (n-C4:0ACP) + proton + Malonyl-[acyl-carrier protein] => 3-Oxohexanoyl-[acyl-carrier protein] + acyl carrier protein + Carbon dioxide  (cytosol)
   Genes: (Photobacterium_sp._A22_bc66__testmultiplegenomes.RAST.CDS.1299 or Photobacterium_sp._A22_bc66__testmultiplegenomes.RAST.CDS.4699) or (Photobacterium_sp._A22_bc66__testmultiplegenomes.RAST.CDS.4610 or Photobacterium_sp._A22_bc66__testmultiplegenomes.RAST.CDS.4609) or (Photobacterium_sp._A22_bc66__testmultiplegenomes.RAST.CDS.5474 or Photobacterium_sp._A22_bc66__testmultiplegenomes.RAST.CDS.2828) or Photobacterium_sp._A22_bc66__testmultiplegenomes.RAST.CDS.4606 or Photobacterium_sp._A22_bc66__testmultiplegenomes.RAST.CDS.4592

77. 3-oxoacyl-[acyl-carrier-protein] reductase (n-C6:0), EC 1.1.1.100, 2.3.1.-, 2.3.1.85
   3-Oxohexanoyl-[acyl-carrier protein] + proton + Nicotinamide adenine dinucleotide phosphate - reduced <=> (R)-3-Hydroxyhexanoyl-[acyl-carrier protein] + Nicotinamide adenine dinucleotide phosphate  (cytosol)
   Genes: Photobacterium_sp._A22_bc66__testmultiplegenomes.RAST.CDS.4608 or Photobacterium_sp._A22_bc66__testmultiplegenomes.RAST.CDS.2830

78. 3-hydroxyacyl-[acyl-carrier-protein] dehydratase (n-C6:0), EC 2.3.1.-, 2.3.1.85, 2.3.1.86
   (R)-3-Hydroxyhexanoyl-[acyl-carrier protein] => Water + trans-Hex-2-enoyl-[acyl-carrier protein]  (cytosol)
   Genes: Photobacterium_sp._A22_bc66__testmultiplegenomes.RAST.CDS.1013 or Photobacterium_sp._A22_bc66__testmultiplegenomes.RAST.CDS.2224

79. enoyl-[acyl-carrier-protein] reductase (NADH) (n-C6:0), EC 2.3.1.-
   proton + Nicotinamide adenine dinucleotide - reduced + trans-Hex-2-enoyl-[acyl-carrier protein] => Hexanoyl-ACP (n-C6:0ACP) + Nicotinamide adenine dinucleotide  (cytosol)
   Genes: Photobacterium_sp._A22_bc66__testmultiplegenomes.RAST.CDS.1434 or Photobacterium_sp._A22_bc66__testmultiplegenomes.RAST.CDS.1539

80. 3-oxoacyl-[acyl-carrier-protein] synthase (n-C8:0), EC 2.3.1.86
   proton + Hexanoyl-ACP (n-C6:0ACP) + Malonyl-[acyl-carrier protein] => 3-Oxooctanoyl-[acyl-carrier protein] + acyl carrier protein + Carbon dioxide  (cytosol)
   Genes: (Photobacterium_sp._A22_bc66__testmultiplegenomes.RAST.CDS.1299 or Photobacterium_sp._A22_bc66__testmultiplegenomes.RAST.CDS.4699) or (Photobacterium_sp._A22_bc66__testmultiplegenomes.RAST.CDS.4610 or Photobacterium_sp._A22_bc66__testmultiplegenomes.RAST.CDS.4609) or (Photobacterium_sp._A22_bc66__testmultiplegenomes.RAST.CDS.5474 or Photobacterium_sp._A22_bc66__testmultiplegenomes.RAST.CDS.2828) or Photobacterium_sp._A22_bc66__testmultiplegenomes.RAST.CDS.4606 or Photobacterium_sp._A22_bc66__testmultiplegenomes.RAST.CDS.4592

81. 3-oxoacyl-[acyl-carrier-protein] reductase (n-C8:0), EC 1.1.1.100, 2.3.1.-, 2.3.1.85
   3-Oxooctanoyl-[acyl-carrier protein] + proton + Nicotinamide adenine dinucleotide phosphate - reduced <=> (R)-3-Hydroxyoctanoyl-[acyl-carrier protein] + Nicotinamide adenine dinucleotide phosphate  (cytosol)
   Genes: Photobacterium_sp._A22_bc66__testmultiplegenomes.RAST.CDS.4608 or Photobacterium_sp._A22_bc66__testmultiplegenomes.RAST.CDS.2830

82. 3-hydroxyacyl-[acyl-carrier-protein] dehydratase (n-C8:0), EC 2.3.1.-, 2.3.1.85, 2.3.1.86
   (R)-3-Hydroxyoctanoyl-[acyl-carrier protein] => Water + trans-Oct-2-enoyl-[acyl-carrier protein]  (cytosol)
   Genes: Photobacterium_sp._A22_bc66__testmultiplegenomes.RAST.CDS.1013 or Photobacterium_sp._A22_bc66__testmultiplegenomes.RAST.CDS.2224

83. enoyl-[acyl-carrier-protein] reductase (NADH) (n-C8:0), EC 2.3.1.-
   proton + Nicotinamide adenine dinucleotide - reduced + trans-Oct-2-enoyl-[acyl-carrier protein] => Nicotinamide adenine dinucleotide + Octanoyl-ACP (n-C8:0ACP)  (cytosol)
   Genes: Photobacterium_sp._A22_bc66__testmultiplegenomes.RAST.CDS.1434 or Photobacterium_sp._A22_bc66__testmultiplegenomes.RAST.CDS.1539

Genes: Photobacterium_sp._A22_bc66__testmultiplegenomes.RAST.CDS.2224, Photobacterium_sp._A22_bc66__testmultiplegenomes.RAST.CDS.1013, Photobacterium_sp._A22_bc66__testmultiplegenomes.RAST.CDS.4608, Photobacterium_sp._A22_bc66__testmultiplegenomes.RAST.CDS.2830, Photobacterium_sp._A22_bc66__testmultiplegenomes.RAST.CDS.1299, Photobacterium_sp._A22_bc66__testmultiplegenomes.RAST.CDS.4699, Photobacterium_sp._A22_bc66__testmultiplegenomes.RAST.CDS.5474, Photobacterium_sp._A22_bc66__testmultiplegenomes.RAST.CDS.2828, Photobacterium_sp._A22_bc66__testmultiplegenomes.RAST.CDS.4606, Photobacterium_sp._A22_bc66__testmultiplegenomes.RAST.CDS.4592, Photobacterium_sp._A22_bc66__testmultiplegenomes.RAST.CDS.4609, Photobacterium_sp._A22_bc66__testmultiplegenomes.RAST.CDS.4610, Photobacterium_sp._A22_bc66__testmultiplegenomes.RAST.CDS.2829, Photobacterium_sp._A22_bc66__testmultiplegenomes.RAST.CDS.4595, Photobacterium_sp._A22_bc66__testmultiplegenomes.RAST.CDS.4594, Photobacterium_sp._A22_bc66__testmultiplegenomes.RAST.CDS.1340, Photobacterium_sp._A22_bc66__testmultiplegenomes.RAST.CDS.1538, Photobacterium_sp._A22_bc66__testmultiplegenomes.RAST.CDS.1049, Photobacterium_sp._A22_bc66__testmultiplegenomes.RAST.CDS.1539, Photobacterium_sp._A22_bc66__testmultiplegenomes.RAST.CDS.1434, Photobacterium_sp._A22_bc66__testmultiplegenomes.RAST.CDS.3972, Photobacterium_sp._A22_bc66__testmultiplegenomes.RAST.CDS.3069, Photobacterium_sp._A22_bc66__testmultiplegenomes.RAST.CDS.399, Photobacterium_sp._A22_bc66__testmultiplegenomes.RAST.CDS.3070, Photobacterium_sp._A22_bc66__testmultiplegenomes.RAST.CDS.1631, Photobacterium_sp._A22_bc66__testmultiplegenomes.RAST.CDS.4078, Photobacterium_sp._A22_bc66__testmultiplegenomes.RAST.CDS.2705, Photobacterium_sp._A22_bc66__testmultiplegenomes.RAST.CDS.2958, Photobacterium_sp._A22_bc66__testmultiplegenomes.RAST.CDS.2294, Photobacterium_sp._A22_bc66__testmultiplegenomes.RAST.CDS.4414, Photobacterium_sp._A22_bc66__testmultiplegenomes.RAST.CDS.5184, Photobacterium_sp._A22_bc66__testmultiplegenomes.RAST.CDS.2706, Photobacterium_sp._A22_bc66__testmultiplegenomes.RAST.CDS.18